target_model_Cluster36_t1pks_otherks (kaist-sbml/gem): Glycine, serine and threonine metabolism
Organism: an organism or community that the file does not name
4 reactions and 5 genes.

- dihydrolipoylprotein + 5,10-Methylenetetrahydrofolate + Ammonium ⇌ S(8)-aminomethyldihydrolipoylprotein + 5,6,7,8-Tetrahydrofolate in the cytoplasm. S-aminomethyldihydrolipoylprotein:(6S)-tetrahydrofolate aminomethyltransferase (ammonia-forming), encoded by SAP1_RS20840 or SAP1_RS35800.
- Ammonium + Hydrogen peroxide + methylglyoxal ⇌ ammonioacetone + H2O + O2 in the cytoplasm. aminoacetone:oxygen oxidoreductase(deaminating), encoded by SAP1_RS11320.
- Ectoine + H2O ⇌ N(gamma)-Acetyldiaminobutyrate in the cytoplasm. Ectoine hydro-lyase, encoded by SAP1_RS32980.
- CoA + H+ + N(gamma)-Acetyldiaminobutyrate ⇌ L-2,4-diazaniumylbutyrate + Acetyl-CoA in the cytoplasm. acetyl-CoA:L-2,4-diaminobutanoate N4-acetyltransferase, encoded by SAP1_RS32990.

Genes: SAP1_RS20840, SAP1_RS35800, SAP1_RS11320, SAP1_RS32990, SAP1_RS32980